Model Exported from COBRA Toolbox (hongzhonglu/yeast_GEM_multi_omics_analysis): Beta-alanine metabolism
Organism: Saccharomyces cerevisiae S288C
4 reactions and 3 genes.

1. aldehyde dehydrogenase (3-aminopropanal, NAD) (r_0172)
   3-aminopropanal + H2O + NAD => beta-alanine + 2 H+ + NADH  (cytoplasm)
   Genes: HFD1 or ALD3 or ALD2

2. beta-alanine:2-oxoglutarate aminotransferase (r_4572)
   2-oxoglutarate + beta-alanine <=> L-glutamate + 3-oxopropanoate  (cytoplasm)
   Note: metabolites observed in metabolomics data (PR #156)

3. 3-Oxopropanoate:NAD+ oxidoreductase (decarboxylating, CoA-acetylating) (r_4573)
   CoA + NAD + 3-oxopropanoate => acetyl-CoA + CO2 + NADH  (cytoplasm)
   Note: metabolites observed in metabolomics data (PR #156)

4. 3-Oxopropanoate:NADP+ oxidoreductase (decarboxylating, CoA-acetylating) (r_4574)
   CoA + NADP(+) + 3-oxopropanoate => acetyl-CoA + CO2 + NADPH  (cytoplasm)
   Note: metabolites observed in metabolomics data (PR #156)